Pathway: Biosynthesis of secondary metabolites - Kocuria varians (part 1 of 2)
KEGG pathway kvr01110
Organism: Kocuria varians (Prokaryotes > Bacteria > Actinomycetota > Kocuria)
Derived from the reference map by orthology, which does not show that the pathway is active here.
Class: Pathway map

Valine/isoleucine biosynthesis, pyruvate => valine / 2-oxobutanoate => isoleucine (module M00019, complete in this genome)
Step 1: Pyruvate <=> (S)-2-Acetolactate. (S)-2-Acetolactate + CO2 <=> 2 Pyruvate (R00226, EC 2.2.1.6). Catalysed by acetolactate synthase I/II/III large subunit: ilvG_1 (CIB50_0000669), ilvI (CIB50_0001030), ilvG_2 (CIB50_0001141), ilvB1 (CIB50_0002154); acetolactate synthase I/III small subunit: ilvH (CIB50_0002153).
Step 2: (S)-2-Acetolactate <=> 3-Hydroxy-3-methyl-2-oxobutanoic acid (R05071, EC 1.1.1.86). Catalysed by ketol-acid reductoisomerase: ilvC (CIB50_0002152).
Step 3: 3-Hydroxy-3-methyl-2-oxobutanoic acid <=> (R)-2,3-Dihydroxy-3-methylbutanoate. (R)-2,3-Dihydroxy-3-methylbutanoate + NADP+ <=> 3-Hydroxy-3-methyl-2-oxobutanoic acid + NADPH + H+ (R04440, EC 1.1.1.86). Catalysed by ketol-acid reductoisomerase: ilvC.
  Alternative to steps 2-3: (S)-2-Acetolactate => (R)-2,3-Dihydroxy-3-methylbutanoate. (R)-2,3-Dihydroxy-3-methylbutanoate + NADP+ <=> (S)-2-Acetolactate + NADPH + H+ (R04439, EC 1.1.1.86). Catalysed by ketol-acid reductoisomerase: ilvC.
Step 4: (R)-2,3-Dihydroxy-3-methylbutanoate <=> 3-Methyl-2-oxobutanoic acid. (R)-2,3-Dihydroxy-3-methylbutanoate <=> 3-Methyl-2-oxobutanoic acid + H2O (R04441, EC 4.2.1.9). Catalysed by dihydroxy-acid dehydratase: ilvD (CIB50_0000450).
Step 5: 3-Methyl-2-oxobutanoic acid <=> L-Valine. L-Valine + 2-Oxoglutarate <=> 3-Methyl-2-oxobutanoic acid + L-Glutamate (R01214, EC 2.6.1.42). Catalysed by branched-chain amino acid aminotransferase: ilvE (CIB50_0002149).
Step 6: New starting compound: 2-Oxobutanoate <=> (S)-2-Aceto-2-hydroxybutanoate. Pyruvate + 2-Oxobutanoate <=> (S)-2-Aceto-2-hydroxybutanoate + CO2 (R08648, EC 2.2.1.6). Catalysed by acetolactate synthase I/II/III large subunit: ilvG_1, ilvI, ilvG_2, ilvB1; acetolactate synthase I/III small subunit: ilvH.
Step 7: (S)-2-Aceto-2-hydroxybutanoate <=> (R)-3-Hydroxy-3-methyl-2-oxopentanoate (R05069, EC 1.1.1.86). Catalysed by ketol-acid reductoisomerase: ilvC.
Step 8: (R)-3-Hydroxy-3-methyl-2-oxopentanoate <=> (R)-2,3-Dihydroxy-3-methylpentanoate. (R)-2,3-Dihydroxy-3-methylpentanoate + NADP+ <=> (R)-3-Hydroxy-3-methyl-2-oxopentanoate + NADPH + H+ (R05068, EC 1.1.1.86). Catalysed by ketol-acid reductoisomerase: ilvC.
Step 9: (R)-2,3-Dihydroxy-3-methylpentanoate <=> (S)-3-Methyl-2-oxopentanoic acid. (R)-2,3-Dihydroxy-3-methylpentanoate <=> (S)-3-Methyl-2-oxopentanoic acid + H2O (R05070, EC 4.2.1.9). Catalysed by dihydroxy-acid dehydratase: ilvD.
Step 10: (S)-3-Methyl-2-oxopentanoic acid <=> L-Isoleucine. L-Isoleucine + 2-Oxoglutarate <=> (S)-3-Methyl-2-oxopentanoic acid + L-Glutamate (R02199, EC 2.6.1.42). Catalysed by branched-chain amino acid aminotransferase: ilvE.

Histidine biosynthesis, PRPP => histidine (module M00026, complete in this genome)
Step 1: 5-Phospho-alpha-D-ribose 1-diphosphate <=> 1-(5-Phospho-D-ribosyl)-ATP. 1-(5-Phospho-D-ribosyl)-ATP + Diphosphate <=> ATP + 5-Phospho-alpha-D-ribose 1-diphosphate (R01071, EC 2.4.2.17). Catalysed by ATP phosphoribosyltransferase: hisG (CIB50_0001958).
Step 2: 1-(5-Phospho-D-ribosyl)-ATP <=> Phosphoribosyl-AMP. 1-(5-Phospho-D-ribosyl)-ATP + H2O <=> Phosphoribosyl-AMP + Diphosphate (R04035, EC 3.6.1.31). Catalysed by phosphoribosyl-ATP pyrophosphohydrolase: hisE (CIB50_0001959).
Step 3: Phosphoribosyl-AMP <=> 5-(5-Phospho-D-ribosylaminoformimino)-1-(5-phosphoribosyl)-imidazole-4-carboxamide. Phosphoribosyl-AMP + H2O <=> 5-(5-Phospho-D-ribosylaminoformimino)-1-(5-phosphoribosyl)-imidazole-4-carboxamide (R04037, EC 3.5.4.19). Catalysed by phosphoribosyl-AMP cyclohydrolase: hisI (CIB50_0001956).
Step 4: 5-(5-Phospho-D-ribosylaminoformimino)-1-(5-phosphoribosyl)-imidazole-4-carboxamide <=> N-(5'-Phospho-D-1'-ribulosylformimino)-5-amino-1-(5''-phospho-D-ribosyl)-4-imidazolecarboxamide (R04640, EC 5.3.1.16). Catalysed by phosphoribosyl isomerase A: hisA (CIB50_0001528).
Step 5: N-(5'-Phospho-D-1'-ribulosylformimino)-5-amino-1-(5''-phospho-D-ribosyl)-4-imidazolecarboxamide <=> D-erythro-1-(Imidazol-4-yl)glycerol 3-phosphate. N-(5'-Phospho-D-1'-ribulosylformimino)-5-amino-1-(5''-phospho-D-ribosyl)-4-imidazolecarboxamide + L-Glutamine <=> D-erythro-1-(Imidazol-4-yl)glycerol 3-phosphate + 1-(5'-Phosphoribosyl)-5-amino-4-imidazolecarboxamide + L-Glutamate (R04558, EC 4.3.2.10). Catalysed by imidazole glycerol-phosphate synthase subunit HisF: hisF (CIB50_0001957); imidazole glycerol-phosphate synthase subunit HisH: hisH (CIB50_0001526).
Step 6: D-erythro-1-(Imidazol-4-yl)glycerol 3-phosphate <=> 3-(Imidazol-4-yl)-2-oxopropyl phosphate. D-erythro-1-(Imidazol-4-yl)glycerol 3-phosphate <=> 3-(Imidazol-4-yl)-2-oxopropyl phosphate + H2O (R03457, EC 4.2.1.19). Catalysed by imidazoleglycerol-phosphate dehydratase: hisB (CIB50_0001525).
Step 7: 3-(Imidazol-4-yl)-2-oxopropyl phosphate <=> L-Histidinol phosphate. L-Histidinol phosphate + 2-Oxoglutarate <=> 3-(Imidazol-4-yl)-2-oxopropyl phosphate + L-Glutamate (R03243, EC 2.6.1.9). Catalysed by histidinol-phosphate aminotransferase: pat_1 (CIB50_0000356), pat_2 (CIB50_0001032), hisC (CIB50_0001524).
Step 8: L-Histidinol phosphate <=> L-Histidinol. L-Histidinol phosphate + H2O <=> L-Histidinol + Orthophosphate (R03013, EC 3.1.3.15). Catalysed by histidinol-phosphatase: hisN (CIB50_0002237).
Step 9: L-Histidinol <=> L-Histidinal. L-Histidinol + NAD+ <=> L-Histidinal + NADH + H+ (R03012, EC 1.1.1.23). Catalysed by histidinol dehydrogenase: hisD (CIB50_0001651).
Step 10: L-Histidinal <=> L-Histidine. L-Histidinal + H2O + NAD+ <=> L-Histidine + NADH + H+ (R01163, EC 1.1.1.23). Catalysed by histidinol dehydrogenase: hisD.

Siroheme biosynthesis, glutamyl-tRNA => siroheme (module M00846, complete in this genome)
Step 1: L-Glutamyl-tRNA(Glu) <=> (S)-4-Amino-5-oxopentanoate. L-Glutamyl-tRNA(Glu) + NADPH + H+ <=> (S)-4-Amino-5-oxopentanoate + tRNA(Glu) + NADP+ (R04109, EC 1.2.1.70). Catalysed by glutamyl-tRNA reductase: hemA (CIB50_0002309).
Step 2: (S)-4-Amino-5-oxopentanoate <=> 5-Aminolevulinate. 5-Aminolevulinate <=> (S)-4-Amino-5-oxopentanoate (R02272, EC 5.4.3.8). Catalysed by glutamate-1-semialdehyde 2,1-aminomutase: hemL (CIB50_0002302).
Step 3: 5-Aminolevulinate <=> Porphobilinogen. 2 5-Aminolevulinate <=> Porphobilinogen + 2 H2O (R00036, EC 4.2.1.24). Catalysed by porphobilinogen synthase: hemB (CIB50_0002303).
Step 4: Porphobilinogen <=> Hydroxymethylbilane. 4 Porphobilinogen + H2O <=> Hydroxymethylbilane + 4 Ammonia (R00084, EC 2.5.1.61). Catalysed by hydroxymethylbilane synthase: hemC (CIB50_0002304).
Step 5: Hydroxymethylbilane <=> Uroporphyrinogen III. Hydroxymethylbilane <=> Uroporphyrinogen III + H2O (R03165, EC 4.2.1.75). Catalysed by uroporphyrinogen-III synthase: CIB50_0001387.
Step 6: Uroporphyrinogen III <=> Precorrin 2. 2 S-Adenosyl-L-methionine + Uroporphyrinogen III <=> 2 S-Adenosyl-L-homocysteine + Precorrin 2 (R03194, EC 2.1.1.107). Catalysed by uroporphyrin-III C-methyltransferase / precorrin-2 dehydrogenase / sirohydrochlorin ferrochelatase: cysG (CIB50_0002042).
Step 7: Precorrin 2 <=> Sirohydrochlorin. Precorrin 2 + NAD+ <=> Sirohydrochlorin + NADH + H+ (R03947, EC 1.3.1.76). Catalysed by uroporphyrin-III C-methyltransferase / precorrin-2 dehydrogenase / sirohydrochlorin ferrochelatase: cysG.
Step 8: Sirohydrochlorin <=> Siroheme. Siroheme + 2 H+ <=> Fe2+ + Sirohydrochlorin (R02864, EC 4.99.1.4). Catalysed by uroporphyrin-III C-methyltransferase / precorrin-2 dehydrogenase / sirohydrochlorin ferrochelatase: cysG.

Glyoxylate cycle (module M00012, complete in this genome)
Step 1: Acetyl-CoA + Oxaloacetate <=> Citrate. Citrate + CoA <=> Acetyl-CoA + H2O + Oxaloacetate (R00351, EC 2.3.3.1, 2.3.3.5). Catalysed by citrate synthase: gltA2 (CIB50_0002332); 2-methylcitrate synthase: gltA_2 (CIB50_0001569).
Step 2: Citrate <=> cis-Aconitate. Citrate <=> cis-Aconitate + H2O (R01325, EC 4.2.1.3). Catalysed by aconitate hydratase: acnA (CIB50_0001711).
Step 3: cis-Aconitate <=> Isocitrate. Isocitrate <=> cis-Aconitate + H2O (R01900, EC 4.2.1.3). Catalysed by aconitate hydratase: acnA.
Step 4: Isocitrate <=> Glyoxylate. Isocitrate <=> Succinate + Glyoxylate (R00479, EC 4.1.3.1). Catalysed by isocitrate/methylisocitrate lyase: icl1 (CIB50_0000473).
Step 5: Acetyl-CoA + Glyoxylate <=> (S)-Malate. (S)-Malate + CoA <=> Acetyl-CoA + H2O + Glyoxylate (R00472, EC 2.3.3.9). Catalysed by malate synthase: aceB (CIB50_0001102).
Step 6: (S)-Malate <=> Oxaloacetate. (S)-Malate + NAD+ <=> Oxaloacetate + NADH + H+ (R00342, EC 1.1.1.37). Catalysed by malate dehydrogenase: mdh (CIB50_0002358).

Threonine biosynthesis, aspartate => homoserine => threonine (module M00018, complete in this genome)
Step 1: L-Aspartate <=> 4-Phospho-L-aspartate. ATP + L-Aspartate <=> ADP + 4-Phospho-L-aspartate (R00480, EC 2.7.2.4). Catalysed by aspartate kinase: ask (CIB50_0000414).
Step 2: 4-Phospho-L-aspartate <=> L-Aspartate 4-semialdehyde. L-Aspartate 4-semialdehyde + Orthophosphate + NADP+ <=> 4-Phospho-L-aspartate + NADPH + H+ (R02291, EC 1.2.1.11). Catalysed by aspartate-semialdehyde dehydrogenase: asd (CIB50_0000123).
Step 3: L-Aspartate 4-semialdehyde <=> L-Homoserine. L-Homoserine + NAD+ <=> L-Aspartate 4-semialdehyde + NADH + H+ (R01773, EC 1.1.1.3). Catalysed by homoserine dehydrogenase: hom (CIB50_0002212). Alternatively: L-Homoserine + NADP+ <=> L-Aspartate 4-semialdehyde + NADPH + H+ (R01775, EC 1.1.1.3). Catalysed by homoserine dehydrogenase: hom.
Step 4: L-Homoserine <=> O-Phospho-L-homoserine. ATP + L-Homoserine <=> ADP + O-Phospho-L-homoserine (R01771, EC 2.7.1.39). Catalysed by homoserine kinase: thrB (CIB50_0002210).
Step 5: O-Phospho-L-homoserine <=> L-Threonine. O-Phospho-L-homoserine + H2O <=> L-Threonine + Orthophosphate (R01466, EC 4.2.3.1). Catalysed by threonine synthase: thrC (CIB50_0002211).

Leucine biosynthesis, 2-oxoisovalerate => 2-oxoisocaproate (module M00432, complete in this genome)
Step 1: 3-Methyl-2-oxobutanoic acid + Acetyl-CoA <=> alpha-Isopropylmalate. alpha-Isopropylmalate + CoA <=> Acetyl-CoA + 3-Methyl-2-oxobutanoic acid + H2O (R01213, EC 2.3.3.13). Catalysed by 2-isopropylmalate synthase: leuA (CIB50_0001834).
Step 2: alpha-Isopropylmalate <=> (2R,3S)-3-Isopropylmalate. alpha-Isopropylmalate <=> 2-Isopropylmaleate + H2O (R03968, EC 4.2.1.33). Catalysed by 3-isopropylmalate/(R)-2-methylmalate dehydratase large subunit: leuC (CIB50_0002141); 3-isopropylmalate/(R)-2-methylmalate dehydratase small subunit: leuD (CIB50_0002140). Then: (2R,3S)-3-Isopropylmalate <=> 2-Isopropylmaleate + H2O (R04001, EC 4.2.1.33). Catalysed by 3-isopropylmalate/(R)-2-methylmalate dehydratase large subunit: leuC; 3-isopropylmalate/(R)-2-methylmalate dehydratase small subunit: leuD.
Step 3: (2R,3S)-3-Isopropylmalate => 4-Methyl-2-oxopentanoate. (2R,3S)-3-Isopropylmalate + NAD+ <=> (2S)-2-Isopropyl-3-oxosuccinate + NADH + H+ (R04426, EC 1.1.1.85). Catalysed by 3-isopropylmalate dehydrogenase: leuB (CIB50_0002150). Then: 4-Methyl-2-oxopentanoate + CO2 <=> (2S)-2-Isopropyl-3-oxosuccinate (R01652). Non-enzymatic.

dTDP-L-Rha biosynthesis, Glc-1P => dTDP-L-Rha (module M00793, complete in this genome)
Step 1: D-Glucose 1-phosphate <=> dTDP-glucose. dTTP + D-Glucose 1-phosphate <=> Diphosphate + dTDP-glucose (R02328, EC 2.7.7.24). Catalysed by glucose-1-phosphate thymidylyltransferase: rmlA (CIB50_0001104).
Step 2: dTDP-glucose <=> dTDP-4-oxo-6-deoxy-D-glucose. dTDP-glucose <=> dTDP-4-oxo-6-deoxy-D-glucose + H2O (R06513, EC 4.2.1.46). Catalysed by dTDP-glucose 4,6-dehydratase: rmlB (CIB50_0001389).
Step 3: dTDP-4-oxo-6-deoxy-D-glucose <=> dTDP-4-dehydro-beta-L-rhamnose (R06514, EC 5.1.3.13). Catalysed by dTDP-4-dehydrorhamnose 3,5-epimerase/reductase: rfbC (CIB50_0001390).
Step 4: dTDP-4-dehydro-beta-L-rhamnose <=> dTDP-L-rhamnose. dTDP-L-rhamnose + NADP+ <=> dTDP-4-dehydro-beta-L-rhamnose + NADPH + H+ (R02777, EC 1.1.1.133). Catalysed by dTDP-4-dehydrorhamnose 3,5-epimerase/reductase: rfbC.

C10-C20 isoprenoid biosynthesis, bacteria (module M00364, complete in this genome)
Step 1: Dimethylallyl diphosphate + Isopentenyl diphosphate <=> Geranyl diphosphate. Dimethylallyl diphosphate + Isopentenyl diphosphate <=> Diphosphate + Geranyl diphosphate (R01658, EC 2.5.1.1). Catalysed by geranylgeranyl diphosphate synthase, type I: ispB_2 (CIB50_0000959), sdsA (CIB50_0001627).
Step 2: Geranyl diphosphate + Isopentenyl diphosphate <=> trans,trans-Farnesyl diphosphate. Geranyl diphosphate + Isopentenyl diphosphate <=> Diphosphate + trans,trans-Farnesyl diphosphate (R02003, EC 2.5.1.10). Catalysed by geranylgeranyl diphosphate synthase, type I: ispB_2, sdsA.
Step 3: trans,trans-Farnesyl diphosphate + Isopentenyl diphosphate <=> Geranylgeranyl diphosphate. trans,trans-Farnesyl diphosphate + Isopentenyl diphosphate <=> Diphosphate + Geranylgeranyl diphosphate (R02061, EC 2.5.1.29). Catalysed by geranylgeranyl diphosphate synthase, type I: ispB_2, sdsA.

Cysteine biosynthesis, serine => cysteine (module M00021, complete in this genome)
Step 1: L-Serine <=> O-Acetyl-L-serine. L-Serine + Acetyl-CoA <=> O-Acetyl-L-serine + CoA (R00586, EC 2.3.1.30). Catalysed by serine O-acetyltransferase: cysE (CIB50_0001656).
Step 2: O-Acetyl-L-serine + Hydrogen sulfide <=> L-Cysteine. O-Acetyl-L-serine + Hydrogen sulfide <=> L-Cysteine + Acetate (R00897, EC 2.5.1.47). Catalysed by cysteine synthase: sbnA (CIB50_0000172), cysK1 (CIB50_0001657).

Heme biosynthesis, plants and bacteria, glutamate => heme (module M00121, partly present)
Step 1: L-Glutamate <=> L-Glutamyl-tRNA(Glu). tRNA(Glu) + L-Glutamate + ATP <=> L-Glutamyl-tRNA(Glu) + Diphosphate + AMP (R05578, EC 6.1.1.17). Catalysed by glutamyl-tRNA synthetase: gluQ (CIB50_0000185), gltX (CIB50_0002147).
Step 2: L-Glutamyl-tRNA(Glu) <=> (S)-4-Amino-5-oxopentanoate. Reaction R04109 (hemA), as in step 1 of module M00846.
Step 3: (S)-4-Amino-5-oxopentanoate <=> 5-Aminolevulinate. Reaction R02272 (hemL), as in step 2 of module M00846.
Step 4: 5-Aminolevulinate <=> Porphobilinogen. Reaction R00036 (hemB), as in step 3 of module M00846.
Step 5: Porphobilinogen <=> Hydroxymethylbilane. Reaction R00084 (hemC), as in step 4 of module M00846.
Step 6: Hydroxymethylbilane <=> Uroporphyrinogen III. Reaction R03165 (CIB50_0001387), as in step 5 of module M00846.
Step 7: Uroporphyrinogen III <=> Coproporphyrinogen III. Uroporphyrinogen III <=> Coproporphyrinogen III + 4 CO2 (R03197, EC 4.1.1.37). Catalysed by uroporphyrinogen decarboxylase: hemE (CIB50_0002308).
Step 8: Coproporphyrinogen III <=> Protoporphyrinogen IX. Reaction R03220 or R06895. No gene is listed for this step.
Step 9: Protoporphyrinogen IX <=> Protoporphyrin. Protoporphyrinogen IX + 3 Oxygen <=> Protoporphyrin + 3 Hydrogen peroxide (R03222, EC 1.3.3.4). Catalysed by protoporphyrinogen/coproporphyrinogen III oxidase: hemY (CIB50_0002307).
Step 10: Protoporphyrin <=> Heme. Protoporphyrin + Fe2+ <=> Heme + 2 H+ (R00310, EC 4.98.1.1). Catalysed by protoporphyrin/coproporphyrin ferrochelatase: hemH (CIB50_0002305).

Lysine biosynthesis, DAP aminotransferase pathway, aspartate => lysine (module M00527, partly present)
Step 1: L-Aspartate <=> 4-Phospho-L-aspartate. Reaction R00480 (ask), as in step 1 of module M00018.
Step 2: 4-Phospho-L-aspartate <=> L-Aspartate 4-semialdehyde. Reaction R02291 (asd), as in step 2 of module M00018.
Step 3: L-Aspartate 4-semialdehyde <=> (2S,4S)-4-Hydroxy-2,3,4,5-tetrahydrodipicolinate. L-Aspartate 4-semialdehyde + Pyruvate <=> (2S,4S)-4-Hydroxy-2,3,4,5-tetrahydrodipicolinate + H2O (R10147, EC 4.3.3.7). Catalysed by 4-hydroxy-tetrahydrodipicolinate synthase: dapA (CIB50_0001507), dapAL (CIB50_0001907).
Step 4: (2S,4S)-4-Hydroxy-2,3,4,5-tetrahydrodipicolinate <=> 2,3,4,5-Tetrahydrodipicolinate. 2,3,4,5-Tetrahydrodipicolinate + NAD+ + H2O <=> (2S,4S)-4-Hydroxy-2,3,4,5-tetrahydrodipicolinate + NADH + H+ (R04198, EC 1.17.1.8). Catalysed by 4-hydroxy-tetrahydrodipicolinate reductase: dapB (CIB50_0001505). Alternatively: 2,3,4,5-Tetrahydrodipicolinate + NADP+ + H2O <=> (2S,4S)-4-Hydroxy-2,3,4,5-tetrahydrodipicolinate + NADPH + H+ (R04199, EC 1.17.1.8). Catalysed by 4-hydroxy-tetrahydrodipicolinate reductase: dapB.
Step 5: 2,3,4,5-Tetrahydrodipicolinate <=> LL-2,6-Diaminoheptanedioate. Reaction R07613. No gene is listed for this step.
Step 6: LL-2,6-Diaminoheptanedioate <=> meso-2,6-Diaminoheptanedioate (R02735, EC 5.1.1.7). Catalysed by diaminopimelate epimerase: dapF (CIB50_0001518).
Step 7: meso-2,6-Diaminoheptanedioate <=> L-Lysine. meso-2,6-Diaminoheptanedioate <=> L-Lysine + CO2 (R00451, EC 4.1.1.20). Catalysed by diaminopimelate decarboxylase: lysA (CIB50_0002213).

Menaquinone biosynthesis, chorismate (+ polyprenyl-PP) => menaquinol (module M00116, partly present)
Step 1: Chorismate <=> Isochorismate (R01717, EC 5.4.4.2). Catalysed by isochorismate synthase: menF (CIB50_0002073).
Step 2: Isochorismate <=> 2-Succinyl-5-enolpyruvyl-6-hydroxy-3-cyclohexene-1-carboxylate. Isochorismate + 2-Oxoglutarate <=> 2-Succinyl-5-enolpyruvyl-6-hydroxy-3-cyclohexene-1-carboxylate + CO2 (R08165, EC 2.2.1.9). Catalysed by 2-succinyl-5-enolpyruvyl-6-hydroxy-3-cyclohexene-1-carboxylate synthase: menD (CIB50_0000153).
Step 3: 2-Succinyl-5-enolpyruvyl-6-hydroxy-3-cyclohexene-1-carboxylate <=> (1R,6R)-6-Hydroxy-2-succinylcyclohexa-2,4-diene-1-carboxylate. Reaction R08166. No gene is listed for this step.
Step 4: (1R,6R)-6-Hydroxy-2-succinylcyclohexa-2,4-diene-1-carboxylate <=> 2-Succinylbenzoate. 2-Succinylbenzoate + H2O <=> (1R,6R)-6-Hydroxy-2-succinylcyclohexa-2,4-diene-1-carboxylate (R04031, EC 4.2.1.113). Catalysed by o-succinylbenzoate synthase: menC (CIB50_0000159).
Step 5: 2-Succinylbenzoate <=> 2-Succinylbenzoyl-CoA. ATP + 2-Succinylbenzoate + CoA <=> AMP + Diphosphate + 2-Succinylbenzoyl-CoA (R04030, EC 6.2.1.26). Catalysed by o-succinylbenzoate---CoA ligase: menE (CIB50_0000193).
Step 6: 2-Succinylbenzoyl-CoA <=> 1,4-Dihydroxy-2-naphthoyl-CoA. 2-Succinylbenzoyl-CoA <=> 1,4-Dihydroxy-2-naphthoyl-CoA + H2O (R07263, EC 4.1.3.36). Catalysed by naphthoate synthase: menB (CIB50_0000192).
Step 7: 1,4-Dihydroxy-2-naphthoyl-CoA <=> 1,4-Dihydroxy-2-naphthoate. Reaction R07262. No gene is listed for this step.
Step 8: 1,4-Dihydroxy-2-naphthoate + all-trans-Polyprenyl diphosphate <=> Demethylmenaquinol. all-trans-Polyprenyl diphosphate + 1,4-Dihydroxy-2-naphthoate <=> Demethylmenaquinol + Diphosphate + CO2 (R10757, EC 2.5.1.74). Catalysed by 1,4-dihydroxy-2-naphthoate polyprenyltransferase: menA_1 (CIB50_0000194).
Step 9: Demethylmenaquinol <=> Menaquinol. Demethylmenaquinol + S-Adenosyl-L-methionine <=> Menaquinol + S-Adenosyl-L-homocysteine (R09736, EC 2.1.1.163). Catalysed by demethylmenaquinone methyltransferase / 2-methoxy-6-polyprenyl-1,4-benzoquinol methylase: menG (CIB50_0001691).

C5 isoprenoid biosynthesis, non-mevalonate pathway (module M00096, partly present)
Step 1: D-Glyceraldehyde 3-phosphate + Pyruvate <=> 1-Deoxy-D-xylulose 5-phosphate. Pyruvate + D-Glyceraldehyde 3-phosphate <=> 1-Deoxy-D-xylulose 5-phosphate + CO2 (R05636, EC 2.2.1.7). Catalysed by 1-deoxy-D-xylulose-5-phosphate synthase: dxs (CIB50_0001712).
Step 2: 1-Deoxy-D-xylulose 5-phosphate <=> 2-C-Methyl-D-erythritol 4-phosphate. 2-C-Methyl-D-erythritol 4-phosphate + NADP+ <=> 1-Deoxy-D-xylulose 5-phosphate + NADPH + H+ (R05688, EC 1.1.1.267). Catalysed by 1-deoxy-D-xylulose-5-phosphate reductoisomerase: dxr (CIB50_0001481).
Step 3: 2-C-Methyl-D-erythritol 4-phosphate <=> 4-(Cytidine 5'-diphospho)-2-C-methyl-D-erythritol. 2-C-Methyl-D-erythritol 4-phosphate + CTP <=> 4-(Cytidine 5'-diphospho)-2-C-methyl-D-erythritol + Diphosphate (R05633, EC 2.7.7.60). Catalysed by 2-C-methyl-D-erythritol 4-phosphate cytidylyltransferase: ispD (CIB50_0001219).
Step 4: 4-(Cytidine 5'-diphospho)-2-C-methyl-D-erythritol <=> 2-Phospho-4-(cytidine 5'-diphospho)-2-C-methyl-D-erythritol. 4-(Cytidine 5'-diphospho)-2-C-methyl-D-erythritol + ATP <=> 2-Phospho-4-(cytidine 5'-diphospho)-2-C-methyl-D-erythritol + ADP (R05634, EC 2.7.1.148). Catalysed by 4-diphosphocytidyl-2-C-methyl-D-erythritol kinase: ispE (CIB50_0001368).
Step 5: 2-Phospho-4-(cytidine 5'-diphospho)-2-C-methyl-D-erythritol <=> 2-C-Methyl-D-erythritol 2,4-cyclodiphosphate. 2-Phospho-4-(cytidine 5'-diphospho)-2-C-methyl-D-erythritol <=> 2-C-Methyl-D-erythritol 2,4-cyclodiphosphate + CMP (R05637, EC 4.6.1.12). Catalysed by 2-C-methyl-D-erythritol 2,4-cyclodiphosphate synthase: ispF (CIB50_0001220).
Step 6: 2-C-Methyl-D-erythritol 2,4-cyclodiphosphate <=> 1-Hydroxy-2-methyl-2-butenyl 4-diphosphate. Reaction R08689 or R10859. No gene is listed for this step.
Step 7: 1-Hydroxy-2-methyl-2-butenyl 4-diphosphate <=> Isopentenyl diphosphate. 1-Hydroxy-2-methyl-2-butenyl 4-diphosphate + 2 Reduced ferredoxin + 2 H+ <=> Isopentenyl diphosphate + 2 Oxidized ferredoxin + H2O (R05884, EC 1.17.7.4). Catalysed by 4-hydroxy-3-methylbut-2-en-1-yl diphosphate reductase: ispH1 (CIB50_0002445).
Step 8: Isopentenyl diphosphate <=> Dimethylallyl diphosphate (R01123, EC 5.3.3.2). Catalysed by isopentenyl-diphosphate Delta-isomerase: idi (CIB50_0000393).

Photorespiration (module M00532, partly present)
Step 1: D-Ribulose 1,5-bisphosphate <=> 2-Phosphoglycolate + 3-Phospho-D-glycerate. Reaction R03140. No gene is listed for this step.
Step 2: 2-Phosphoglycolate <=> Glycolate. 2-Phosphoglycolate + H2O <=> Glycolate + Orthophosphate (R01334, EC 3.1.3.18). Catalysed by phosphoglycolate phosphatase: CIB50_0001924.
Step 3: Glycolate + Oxygen <=> Glyoxylate + Hydrogen peroxide. Reaction R00475. No gene is listed for this step.
Step 4: Hydrogen peroxide <=> Oxygen. 2 Hydrogen peroxide <=> Oxygen + 2 H2O (R00009, EC 1.11.1.6). Catalysed by catalase: katA_1 (CIB50_0000141), katA_2 (CIB50_0000161), katE (CIB50_0000785).
Step 5: From the product of step 3: Glyoxylate + L-Glutamate <=> 2-Oxoglutarate + Glycine. Glycine + 2-Oxoglutarate <=> Glyoxylate + L-Glutamate (R00372, EC 2.6.1.44, 2.6.1.-). Catalysed by alanine-glyoxylate transaminase / serine-glyoxylate transaminase / serine-pyruvate transaminase: pucG (CIB50_0001064); 2-aminoadipate transaminase: lysN_1 (CIB50_0000797), lysN_2 (CIB50_0000908).
  Alternative to step 5: Glyoxylate => Glycine. L-Alanine + Glyoxylate <=> Pyruvate + Glycine (R00369, EC 2.6.1.44, 2.6.1.-). Catalysed by alanine-glyoxylate transaminase / serine-glyoxylate transaminase / serine-pyruvate transaminase: pucG; 2-aminoadipate transaminase: lysN_1, lysN_2.
Step 6: Glycine <=> L-Serine. 5,10-Methylenetetrahydrofolate + Glycine + H2O <=> Tetrahydrofolate + L-Serine (R00945, EC 2.1.2.1). Catalysed by glycine hydroxymethyltransferase: glyA1 (CIB50_0001296).
Step 7: L-Serine + Glyoxylate <=> Hydroxypyruvate + Glycine (R00588, EC 2.6.1.45). Catalysed by alanine-glyoxylate transaminase / serine-glyoxylate transaminase / serine-pyruvate transaminase: pucG.
Step 8: Hydroxypyruvate <=> D-Glycerate. D-Glycerate + NAD+ <=> Hydroxypyruvate + NADH + H+ (R01388, EC 1.1.1.26). Catalysed by glyoxylate reductase: tkrA_1 (CIB50_0000648).
Step 9: D-Glycerate <=> 3-Phospho-D-glycerate. Reaction R01514. No gene is listed for this step.
Step 10: From the product of step 7: Glycine <=> Ammonia. Glycine + Tetrahydrofolate + NAD+ <=> 5,10-Methylenetetrahydrofolate + Ammonia + CO2 + NADH + H+ (R01221, EC 1.4.1.27). Catalysed by glycine cleavage system P protein (glycine dehydrogenase): gcvP (CIB50_0000091); dihydrolipoyl dehydrogenase: pdhD (CIB50_0001685); glycine cleavage system T protein (aminomethyltransferase): gcvT_1 (CIB50_0000090); glycine cleavage system H protein: gcvH (CIB50_0001611).

Shikimate pathway, phosphoenolpyruvate + erythrose-4P => chorismate (module M00022, partly present)
Step 1: Phosphoenolpyruvate + D-Erythrose 4-phosphate <=> 2-Dehydro-3-deoxy-D-arabino-heptonate 7-phosphate. Phosphoenolpyruvate + D-Erythrose 4-phosphate + H2O <=> 2-Dehydro-3-deoxy-D-arabino-heptonate 7-phosphate + Orthophosphate (R01826, EC 2.5.1.54). Catalysed by 3-deoxy-7-phosphoheptulonate synthase: aroH (CIB50_0001623).
Step 2: 2-Dehydro-3-deoxy-D-arabino-heptonate 7-phosphate <=> 3-Dehydroquinate. 2-Dehydro-3-deoxy-D-arabino-heptonate 7-phosphate <=> 3-Dehydroquinate + Orthophosphate (R03083, EC 4.2.3.4). Catalysed by 3-dehydroquinate synthase: aroB (CIB50_0001789).
Step 3: 3-Dehydroquinate <=> 3-Dehydroshikimate. 3-Dehydroquinate <=> 3-Dehydroshikimate + H2O (R03084, EC 4.2.1.10). Catalysed by 3-dehydroquinate dehydratase II: aroQ (CIB50_0000239).
Step 4: 3-Dehydroshikimate <=> Shikimate. Reaction R02413. No gene is listed for this step.
Step 5: Shikimate <=> Shikimate 3-phosphate. ATP + Shikimate <=> ADP + Shikimate 3-phosphate (R02412, EC 2.7.1.71). Catalysed by shikimate kinase: aroK (CIB50_0001788).
Step 6: Shikimate 3-phosphate <=> 5-O-(1-Carboxyvinyl)-3-phosphoshikimate. Phosphoenolpyruvate + Shikimate 3-phosphate <=> Orthophosphate + 5-O-(1-Carboxyvinyl)-3-phosphoshikimate (R03460, EC 2.5.1.19). Catalysed by 3-phosphoshikimate 1-carboxyvinyltransferase: aroA (CIB50_0002235).
Step 7: 5-O-(1-Carboxyvinyl)-3-phosphoshikimate <=> Chorismate. 5-O-(1-Carboxyvinyl)-3-phosphoshikimate <=> Chorismate + Orthophosphate (R01714, EC 4.2.3.5). Catalysed by chorismate synthase: aroC (CIB50_0001787).

Trehalose biosynthesis, D-glucose-1P => trehalose (module M00565, partly present)
Step 1: D-Glucose 1-phosphate <=> ADP-glucose. ATP + D-Glucose 1-phosphate <=> Diphosphate + ADP-glucose (R00948, EC 2.7.7.27). Catalysed by glucose-1-phosphate adenylyltransferase: glgC_1 (CIB50_0001856), glgC_2 (CIB50_0002244).
Step 2: ADP-glucose <=> Amylose. Reaction R02421. No gene is listed for this step.
Step 3: Amylose <=> Starch (R02110, EC 2.4.1.18). Catalysed by 1,4-alpha-glucan branching enzyme: glgB (CIB50_0001227).
Step 4: Starch <=> Maltodextrin. Starch + n H2O <=> (n+1) Maltodextrin (R11261, EC 3.2.1.68). Catalysed by isoamylase: glgX_1 (CIB50_0000030).
Step 5: Maltodextrin <=> 1-alpha-D-[(1->4)-alpha-D-Glucosyl](n-1)-alpha-D-glucopyranoside (R01824, EC 5.4.99.15). Catalysed by (1->4)-alpha-D-glucan 1-alpha-D-glucosylmutase: treY (CIB50_0000029).
Step 6: 1-alpha-D-[(1->4)-alpha-D-Glucosyl](n-1)-alpha-D-glucopyranoside <=> alpha,alpha-Trehalose. 1-alpha-D-[(1->4)-alpha-D-Glucosyl](n-1)-alpha-D-glucopyranoside + H2O <=> alpha,alpha-Trehalose + Maltodextrin (R11256, EC 3.2.1.141). Catalysed by maltooligosyltrehalose trehalohydrolase: treZ (CIB50_0000028).

Ornithine-ammonia cycle (module M00978, partly present)
Step 1: Ammonia <=> L-Glutamine. ATP + L-Glutamate + Ammonia <=> ADP + Orthophosphate + L-Glutamine (R00253, EC 6.3.1.2). Catalysed by glutamine synthetase: glnA_1 (CIB50_0001677), glnA_2 (CIB50_0002085).
Step 2: L-Glutamine <=> Carbamoyl phosphate. 2 ATP + L-Glutamine + HCO3- + H2O <=> 2 ADP + Orthophosphate + L-Glutamate + Carbamoyl phosphate (R00575, EC 6.3.5.5). Catalysed by carbamoyl-phosphate synthase large subunit: carB (CIB50_0001797); carbamoyl-phosphate synthase small subunit: carA (CIB50_0001796).
Step 3: Carbamoyl phosphate <=> L-Citrulline. Carbamoyl phosphate + L-Ornithine <=> Orthophosphate + L-Citrulline (R01398, EC 2.1.3.3). Catalysed by ornithine carbamoyltransferase: argF (CIB50_0001545).
Step 4: L-Citrulline <=> N-(L-Arginino)succinate. ATP + L-Citrulline + L-Aspartate <=> AMP + Diphosphate + N-(L-Arginino)succinate (R01954, EC 6.3.4.5). Catalysed by argininosuccinate synthase: argG (CIB50_0001549).
Step 5: N-(L-Arginino)succinate <=> L-Arginine. N-(L-Arginino)succinate <=> Fumarate + L-Arginine (R01086, EC 4.3.2.1). Catalysed by argininosuccinate lyase: argH (CIB50_0001550).
Step 6: L-Arginine <=> CO2 + Ammonia. Reaction R13308. No gene is listed for this step.

Pantothenate biosynthesis, valine/L-aspartate => pantothenate (module M00119, partly present)
Step 1: L-Valine <=> 3-Methyl-2-oxobutanoic acid. Reaction R01214 (ilvE), as in step 5 of module M00019.
Step 2: 3-Methyl-2-oxobutanoic acid <=> 2-Dehydropantoate. 5,10-Methylenetetrahydrofolate + 3-Methyl-2-oxobutanoic acid + H2O <=> Tetrahydrofolate + 2-Dehydropantoate (R01226, EC 2.1.2.11). Catalysed by 3-methyl-2-oxobutanoate hydroxymethyltransferase: panB (CIB50_0002086).
Step 3: 2-Dehydropantoate <=> (R)-Pantoate. Reaction R02472. No gene is listed for this step.
Step 4: New starting compound: L-Aspartate <=> beta-Alanine. L-Aspartate <=> beta-Alanine + CO2 (R00489, EC 4.1.1.11). Catalysed by aspartate 1-decarboxylase: panD2 (CIB50_0000322).
Step 5: (R)-Pantoate + beta-Alanine <=> Pantothenate. ATP + (R)-Pantoate + beta-Alanine <=> AMP + Diphosphate + Pantothenate (R02473, EC 6.3.2.1). Catalysed by pantoate--beta-alanine ligase: panC (CIB50_0001167).

Phenylalanine biosynthesis, chorismate => phenylpyruvate => phenylalanine (module M00024, partly present)
Step 1: Chorismate <=> Prephenate (R01715, EC 5.4.99.5). Catalysed by chorismate mutase: tyrA_2 (CIB50_0002278).
Step 2: Prephenate <=> Phenylpyruvate. Prephenate <=> Phenylpyruvate + H2O + CO2 (R01373, EC 4.2.1.51). Catalysed by prephenate dehydratase: pheA (CIB50_0001145).
Step 3: Phenylpyruvate <=> L-Phenylalanine. L-Phenylalanine + 2-Oxoglutarate <=> Phenylpyruvate + L-Glutamate (R00694, EC 2.6.1.1, 2.6.1.9). Catalysed by aspartate aminotransferase: CIB50_0000107; histidinol-phosphate aminotransferase: pat_1, pat_2, hisC.

Further reactions
  OPC8-CoA <=> trans-2-Enoyl-OPC8-CoA. OPC8-CoA + FAD <=> trans-2-Enoyl-OPC8-CoA + FADH2 (R07888, EC 1.3.3.6). Catalysed by acyl-CoA oxidase: mmgC_2 (CIB50_0001415).
  OPC6-CoA <=> trans-2-Enoyl-OPC6-CoA. OPC6-CoA + FAD <=> trans-2-Enoyl-OPC6-CoA + FADH2 (R07892, EC 1.3.3.6). Catalysed by acyl-CoA oxidase: mmgC_2.
  OPC4-CoA <=> trans-2-Enoyl-OPC4-CoA. OPC4-CoA + FAD <=> trans-2-Enoyl-OPC4-CoA + FADH2 (R07896, EC 1.3.3.6). Catalysed by acyl-CoA oxidase: mmgC_2.
  Geranylgeranyl diphosphate <=> Prephytoene diphosphate. 2 Geranylgeranyl diphosphate <=> Diphosphate + Prephytoene diphosphate (R02065, EC 2.5.1.32). Catalysed by 15-cis-phytoene synthase: crtB (CIB50_0000960).
  Prephytoene diphosphate <=> 15-cis-Phytoene. Prephytoene diphosphate <=> Diphosphate + 15-cis-Phytoene (R04218, EC 2.5.1.32). Catalysed by 15-cis-phytoene synthase: crtB.
  Acetyl-CoA <=> Acetoacetyl-CoA. 2 Acetyl-CoA <=> CoA + Acetoacetyl-CoA (R00238, EC 2.3.1.9). Catalysed by acetyl-CoA C-acetyltransferase: CIB50_0000459, fadI (CIB50_0001417).
  GTP <=> 2,5-Diamino-6-(5-phospho-D-ribosylamino)pyrimidin-4(3H)-one. GTP + 4 H2O <=> Formate + 2,5-Diamino-6-(5-phospho-D-ribosylamino)pyrimidin-4(3H)-one + 2 Orthophosphate (R00425, EC 3.5.4.25). Catalysed by GTP cyclohydrolase II: ribBA_1 (CIB50_0001961).
  2,5-Diamino-6-(5-phospho-D-ribosylamino)pyrimidin-4(3H)-one <=> 5-Amino-6-(5'-phosphoribosylamino)uracil. 2,5-Diamino-6-(5-phospho-D-ribosylamino)pyrimidin-4(3H)-one + H2O <=> 5-Amino-6-(5'-phosphoribosylamino)uracil + Ammonia (R03459, EC 3.5.4.26). Catalysed by diaminohydroxyphosphoribosylaminopyrimidine deaminase / 5-amino-6-(5-phosphoribosylamino)uracil reductase: ribD (CIB50_0001963).
  5-Amino-6-(5'-phosphoribosylamino)uracil <=> 5-Amino-6-(5'-phospho-D-ribitylamino)uracil. 5-Amino-6-(5'-phospho-D-ribitylamino)uracil + NADP+ <=> 5-Amino-6-(5'-phosphoribosylamino)uracil + NADPH + H+ (R03458, EC 1.1.1.193). Catalysed by diaminohydroxyphosphoribosylaminopyrimidine deaminase / 5-amino-6-(5-phosphoribosylamino)uracil reductase: ribD.
  D-Ribulose 5-phosphate <=> L-3,4-Dihydroxybutan-2-one 4-phosphate. D-Ribulose 5-phosphate <=> L-3,4-Dihydroxybutan-2-one 4-phosphate + Formate (R07281, EC 4.1.99.12). Catalysed by 3,4-dihydroxy 2-butanone 4-phosphate synthase: ribBA_2 (CIB50_0001962).
  5-Amino-6-(1-D-ribitylamino)uracil + L-3,4-Dihydroxybutan-2-one 4-phosphate <=> 6,7-Dimethyl-8-(D-ribityl)lumazine. 5-Amino-6-(1-D-ribitylamino)uracil + L-3,4-Dihydroxybutan-2-one 4-phosphate <=> 6,7-Dimethyl-8-(D-ribityl)lumazine + 2 H2O + Orthophosphate (R04457, EC 2.5.1.78). Catalysed by 6,7-dimethyl-8-ribityllumazine synthase: ribH (CIB50_0001960).
  Riboflavin <=> FMN. ATP + Riboflavin <=> ADP + FMN (R00549, EC 2.7.1.26). Catalysed by riboflavin kinase / FMN adenylyltransferase: ribF (CIB50_0001498).
  FMN <=> FAD. ATP + FMN <=> Diphosphate + FAD (R00161, EC 2.7.7.2). Catalysed by riboflavin kinase / FMN adenylyltransferase: ribF.
  2-Methoxy-6-all-trans-polyprenyl-1,4-benzoquinol <=> 5-Methoxy-2-methyl-3-(all-trans-polyprenyl)benzene-1,4-diol. S-Adenosyl-L-methionine + 2-Methoxy-6-all-trans-polyprenyl-1,4-benzoquinol <=> S-Adenosyl-L-homocysteine + 5-Methoxy-2-methyl-3-(all-trans-polyprenyl)benzene-1,4-diol (R09737, EC 2.1.1.201). Catalysed by demethylmenaquinone methyltransferase / 2-methoxy-6-polyprenyl-1,4-benzoquinol methylase: menG.
  D-Fructose 6-phosphate <=> D-Mannose 6-phosphate. D-Mannose 6-phosphate <=> D-Fructose 6-phosphate (R00772, EC 5.3.1.8). Catalysed by mannose-6-phosphate isomerase: manA (CIB50_0000366).
  D-Mannose 6-phosphate <=> D-Mannose 1-phosphate (R01818, EC 5.4.2.8). Catalysed by phosphomannomutase: algC (CIB50_0000367), CIB50_0001198.
  D-Mannose 1-phosphate <=> GDP-mannose. GTP + D-Mannose 1-phosphate <=> Diphosphate + GDP-mannose (R00885, EC 2.7.7.13). Catalysed by mannose-1-phosphate guanylyltransferase: rfbM (CIB50_0001307).
  Anthraniloyl-CoA <=> 2-Methylquinolin-4-ol. Anthraniloyl-CoA + 2 Malonyl-CoA <=> 2-Methylquinolin-4-ol + 3 CO2 + 3 CoA (R12049, EC 2.3.1.-). Catalysed by acyl carrier protein: acpP (CIB50_0002097).
  Indoleglycerol phosphate <=> Indole. Indoleglycerol phosphate <=> Indole + D-Glyceraldehyde 3-phosphate (R02340, EC 4.2.1.20). Catalysed by tryptophan synthase alpha chain: trpA (CIB50_0001951); tryptophan synthase beta chain: trpB (CIB50_0001952).
  L-Methionine <=> S-Adenosyl-L-methionine. Orthophosphate + Diphosphate + S-Adenosyl-L-methionine <=> ATP + L-Methionine + H2O (R00177, EC 2.5.1.6). Catalysed by S-adenosylmethionine synthetase: metK (CIB50_0001803).
  Chorismate <=> Anthranilate. Chorismate + Ammonia <=> Anthranilate + Pyruvate + H2O (R00985, EC 4.1.3.27). Catalysed by anthranilate synthase component I: trpE (CIB50_0001955).
  Chorismate <=> Anthranilate. Chorismate + L-Glutamine <=> Anthranilate + Pyruvate + L-Glutamate (R00986, EC 4.1.3.27). Catalysed by anthranilate synthase component I: trpE.
  Anthranilate <=> N-(5-Phospho-D-ribosyl)anthranilate. N-(5-Phospho-D-ribosyl)anthranilate + Diphosphate <=> Anthranilate + 5-Phospho-alpha-D-ribose 1-diphosphate (R01073, EC 2.4.2.18). Catalysed by anthranilate phosphoribosyltransferase: trpD (CIB50_0001849).
  N-(5-Phospho-D-ribosyl)anthranilate <=> 1-(2-Carboxyphenylamino)-1-deoxy-D-ribulose 5-phosphate (R03509, EC 5.3.1.24). Catalysed by phosphoribosyl isomerase A: hisA.
  Indoleglycerol phosphate <=> L-Tryptophan. L-Serine + Indoleglycerol phosphate <=> L-Tryptophan + D-Glyceraldehyde 3-phosphate + H2O (R02722, EC 4.2.1.20). Catalysed by tryptophan synthase alpha chain: trpA; tryptophan synthase beta chain: trpB.
  L-Arogenate <=> L-Phenylalanine. L-Arogenate <=> L-Phenylalanine + H2O + CO2 (R00691, EC 4.2.1.51). Catalysed by prephenate dehydratase: pheA.
  trans,trans-Farnesyl diphosphate <=> di-trans,poly-cis-Undecaprenyl diphosphate. trans,trans-Farnesyl diphosphate + 8 Isopentenyl diphosphate <=> di-trans,poly-cis-Undecaprenyl diphosphate + 8 Diphosphate (R06447, EC 2.5.1.31). Catalysed by undecaprenyl diphosphate synthase: CIB50_0001836.
  Acyl-carrier protein + Malonyl-CoA <=> Malonyl-[acyl-carrier protein]. Malonyl-CoA + Acyl-carrier protein <=> CoA + Malonyl-[acyl-carrier protein] (R01626, EC 2.3.1.39). Catalysed by [acyl-carrier-protein] S-malonyltransferase: fabD (CIB50_0002095).
  Acetyl-CoA <=> Malonyl-CoA. ATP + Acetyl-CoA + HCO3- <=> ADP + Orthophosphate + Malonyl-CoA (R00742, EC 6.4.1.2). Catalysed by acetyl-CoA/propionyl-CoA/long-chain acyl-CoA carboxylase, biotin carboxylase, biotin carboxyl carrier protein: accC_1 (CIB50_0000925), accA1 (CIB50_0001395).
  Acetate <=> Acetyl-CoA. ATP + Acetate + CoA <=> AMP + Diphosphate + Acetyl-CoA (R00235, EC 6.2.1.1). Catalysed by acetyl-CoA synthetase: acsA_1 (CIB50_0000238), acsA_2 (CIB50_0000439), acsA_3 (CIB50_0000518).
